One subsystem of Lactobacillus crispatus strain VMC7 (Tjmoutinho/Lactobacillus), a genome-scale metabolic model of Lactobacillus crispatus: 3 reactions and 4 genes.
The model file names no subsystems; reactions are grouped by the subsystem or pathway that their identifiers have in BiGG, VMH, KEGG or MetaCyc, so a group may be only a fragment of its pathway.

reaction | equation | compartment | EC | gene rule | PMID
glutamate racemase | L-Glutamate <=> D-Glutamate | cytosol | 5.1.1.3 | 47770__SBML_DOT SBML_DOT__peg_._977 or 47770__SBML_DOT SBML_DOT__peg_._1605 | -
UDP-N-acetylmuramoyl-L-alanine:D-glutamate ligase(ADP-forming) | ATP + D-Glutamate + UDP-N-acetylmuramoyl-L-alanine => ADP + Phosphate + H+ + UDP-N-acetylmuramoyl-L-alanyl-D-glutamate | cytosol | 6.3.2.9 | 47770__SBML_DOT SBML_DOT__peg_._1151 | -
UDP-N-acetylmuramate:L-alanine ligase (ADP-forming) | ATP + L-Alanine + UDP-MurNAc => ADP + Phosphate + H+ + UDP-N-acetylmuramoyl-L-alanine | cytosol | 6.3.2.8 | - | -

Genes: 47770__SBML_DOT, SBML_DOT__peg_._1151, SBML_DOT__peg_._977, SBML_DOT__peg_._1605

Subsystem: D-Glutamine and D-glutamate metabolism